# Carbon metabolism - Pyrus communis (pear)
KEGG pathway pcox01200
Organism: Pyrus communis (pear) (Eukaryotes > Plants > Eudicots > Rose family)
Projected from a reference pathway through KEGG orthologs, so not all of it need apply to this organism.
Only part of this genome's gene assignments is listed here.
Class: Pathway map

Carbon metabolism is the most basic aspect of life. This map presents an overall view of central carbon metabolism, where the number of carbons is shown for each compound denoted by a circle, excluding a cofactor (CoA, CoM, THF, or THMPT) that is replaced by an asterisk. The map contains carbon utilization pathways of glycolysis (map00010), pentose phosphate pathway (map00030), and citrate cycle (map00020), and six known carbon fixation pathways (map00710 and map00720) as well as some pathways of methane metabolism (map00680). The six carbon fixation pathways are: (1) reductive pentose phosphate cycle (Calvin cycle) in plants and cyanobacteria that perform oxygenic photosynthesis, (2) reductive citrate cycle in photosynthetic green sulfur bacteria and some chemolithoautotrophs, (3) 3-hydroxypropionate bi-cycle in photosynthetic green nonsulfur bacteria, two variants of 4-hydroxybutyrate pathways in Crenarchaeota called (4) hydroxypropionate-hydroxybutyrate cycle and (5) dicarboxylate-hydroxybutyrate cycle, and (6) reductive acetyl-CoA pathway in methanogenic bacteria.

Glycolysis (Embden-Meyerhof pathway), glucose => pyruvate (module M00001, complete in this genome):
1. alpha-D-Glucose => alpha-D-Glucose 6-phosphate. ATP + alpha-D-Glucose <=> ADP + alpha-D-Glucose 6-phosphate (R01786, EC 2.7.1.1). Catalysed by hexokinase: 137708269, 137715033, 137731329, HXK3 (137742951), 137746471.
2. alpha-D-Glucose 6-phosphate <=> D-Fructose 6-phosphate. Reaction R13199.
3. D-Fructose 6-phosphate => D-Fructose 1,6-bisphosphate. ATP + D-Fructose 6-phosphate <=> ADP + D-Fructose 1,6-bisphosphate (R00756, EC 2.7.1.11). Catalysed by 6-phosphofructokinase 1: 137708199, 137708288, 137748308.
4. D-Fructose 1,6-bisphosphate <=> Glycerone phosphate + D-Glyceraldehyde 3-phosphate (R01068, EC 4.1.2.13). Catalysed by fructose-bisphosphate aldolase, class I: 137731116, 137741585, 137745032, 137745033.
5. Glycerone phosphate <=> D-Glyceraldehyde 3-phosphate. D-Glyceraldehyde 3-phosphate <=> Glycerone phosphate (R01015, EC 5.3.1.1). Catalysed by triosephosphate isomerase (TIM): 137725349, 137735160.
6. D-Glyceraldehyde 3-phosphate <=> 3-Phospho-D-glyceroyl phosphate. D-Glyceraldehyde 3-phosphate + Orthophosphate + NAD+ <=> 3-Phospho-D-glyceroyl phosphate + NADH + H+ (R01061, EC 1.2.1.12). Catalysed by glyceraldehyde 3-phosphate dehydrogenase (phosphorylating): 137710676, 137725214, 137740328.
7. 3-Phospho-D-glyceroyl phosphate <=> 3-Phospho-D-glycerate. ATP + 3-Phospho-D-glycerate <=> ADP + 3-Phospho-D-glyceroyl phosphate (R01512, EC 2.7.2.3). Catalysed by phosphoglycerate kinase: 137724456.
8. 3-Phospho-D-glycerate <=> 2-Phospho-D-glycerate. 2-Phospho-D-glycerate <=> 3-Phospho-D-glycerate (R01518, EC 5.4.2.11, 5.4.2.12). Catalysed by 2,3-bisphosphoglycerate-dependent phosphoglycerate mutase: 137713566; 2,3-bisphosphoglycerate-independent phosphoglycerate mutase: 137745867; 2,3-bisphosphoglycerate-dependent phosphoglycerate mutase: 137708956, 137714258.
9. 2-Phospho-D-glycerate <=> Phosphoenolpyruvate. Reaction R00658.
10. Phosphoenolpyruvate => Pyruvate. ATP + Pyruvate <=> ADP + Phosphoenolpyruvate (R00200, EC 2.7.1.40). Catalysed by pyruvate kinase: 137734718.

C4-dicarboxylic acid cycle, NAD - malic enzyme type (module M00171, complete in this genome):
1. Phosphoenolpyruvate => Oxaloacetate. Orthophosphate + Oxaloacetate <=> H2O + Phosphoenolpyruvate + CO2 (R00345, EC 4.1.1.31). Catalysed by phosphoenolpyruvate carboxylase: 137715849, 137739546, 137743918.
2. Oxaloacetate <=> L-Aspartate. L-Aspartate + 2-Oxoglutarate <=> Oxaloacetate + L-Glutamate (R00355, EC 2.6.1.1). Catalysed by aspartate aminotransferase, mitochondrial: 137707501.
3. L-Aspartate <=> Oxaloacetate. Reaction R00355 (137707501), as in step 2 of module M00171.
4. Oxaloacetate <=> (S)-Malate. (S)-Malate + NAD+ <=> Oxaloacetate + NADH + H+ (R00342, EC 1.1.1.37). Catalysed by malate dehydrogenase: 137712724.
5. (S)-Malate <=> Pyruvate. Reaction R00214.
6. Pyruvate <=> L-Alanine. L-Alanine + 2-Oxoglutarate <=> Pyruvate + L-Glutamate (R00258, EC 2.6.1.2). Catalysed by alanine transaminase: ALAAT2 (137739135).
7. L-Alanine <=> Pyruvate. Reaction R00258 (ALAAT2), as in step 6 of module M00171.
8. Pyruvate => Phosphoenolpyruvate. ATP + Pyruvate + Orthophosphate <=> AMP + Phosphoenolpyruvate + Diphosphate (R00206, EC 2.7.9.1). Catalysed by pyruvate, orthophosphate dikinase: 137730966, 137731184, 137731515.

C4-dicarboxylic acid cycle, NADP - malic enzyme type (module M00172, complete in this genome):
1. Phosphoenolpyruvate => Oxaloacetate. Reaction R00345 (137715849, 137739546, 137743918), as in step 1 of module M00171.
2. Oxaloacetate <=> (S)-Malate. (S)-Malate + NADP+ <=> Oxaloacetate + NADPH + H+ (R00343, EC 1.1.1.82). Catalysed by malate dehydrogenase (NADP+): 137748265.
3. (S)-Malate <=> Pyruvate + CO2. (S)-Malate + NADP+ <=> Pyruvate + CO2 + NADPH + H+ (R00216, EC 1.1.1.40). Catalysed by malate dehydrogenase (oxaloacetate-decarboxylating)(NADP+): 137731716.
4. Pyruvate => Phosphoenolpyruvate. Reaction R00206 (137730966, 137731184, 137731515), as in step 8 of module M00171.

Serine biosynthesis, glycerate-3P => serine (module M00020, complete in this genome):
1. 3-Phospho-D-glycerate => 3-Phosphonooxypyruvate. 3-Phospho-D-glycerate + NAD+ <=> 3-Phosphonooxypyruvate + NADH + H+ (R01513, EC 1.1.1.95). Catalysed by D-3-phosphoglycerate dehydrogenase / 2-oxoglutarate reductase: 137727939, 137739565, 137749422.
2. 3-Phosphonooxypyruvate => O-Phospho-L-serine. O-Phospho-L-serine + 2-Oxoglutarate <=> 3-Phosphonooxypyruvate + L-Glutamate (R04173, EC 2.6.1.52). Catalysed by phosphoserine aminotransferase: 137741239.
3. O-Phospho-L-serine => L-Serine. O-Phospho-L-serine + H2O <=> L-Serine + Orthophosphate (R00582, EC 3.1.3.3). Catalysed by phosphoserine phosphatase: 137713738.

Cysteine biosynthesis, serine => cysteine (module M00021, complete in this genome):
1. L-Serine => O-Acetyl-L-serine. L-Serine + Acetyl-CoA <=> O-Acetyl-L-serine + CoA (R00586, EC 2.3.1.30). Catalysed by serine O-acetyltransferase: 137746780.
2. O-Acetyl-L-serine + Hydrogen sulfide => L-Cysteine. O-Acetyl-L-serine + Hydrogen sulfide <=> L-Cysteine + Acetate (R00897, EC 2.5.1.47). Catalysed by cysteine synthase: 137722421, 137737118; L-3-cyanoalanine synthase/ cysteine synthase: 137734919.

Citrate cycle, first carbon oxidation, oxaloacetate => 2-oxoglutarate (module M00010, complete in this genome):
1. Oxaloacetate + Acetyl-CoA <=> Citrate. Reaction R00351.
2. Citrate => Isocitrate. Reaction R01325 then R01900 or R01324.
3. Isocitrate => 2-Oxoglutarate. Isocitrate + NADP+ <=> Oxalosuccinate + NADPH + H+ (R01899, EC 1.1.1.42). Catalysed by isocitrate dehydrogenase: 137725259, 137739529, 137740860, CICDH (137749534). Then: Oxalosuccinate <=> 2-Oxoglutarate + CO2 (R00268, EC 1.1.1.42). Catalysed by isocitrate dehydrogenase: 137725259, 137739529, 137740860, CICDH. Alternatively: Isocitrate + NADP+ <=> 2-Oxoglutarate + CO2 + NADPH + H+ (R00267, EC 1.1.1.42). Catalysed by isocitrate dehydrogenase: 137725259, 137739529, 137740860, CICDH. Alternatively: Isocitrate + NAD+ <=> 2-Oxoglutarate + CO2 + NADH + H+ (R00709, EC 1.1.1.41). Catalysed by isocitrate dehydrogenase (NAD+): 137744987.

Photorespiration (module M00532, partly present):
1. D-Ribulose 1,5-bisphosphate => 2-Phosphoglycolate + 3-Phospho-D-glycerate. D-Ribulose 1,5-bisphosphate + Oxygen <=> 3-Phospho-D-glycerate + 2-Phosphoglycolate (R03140, EC 4.1.1.39). Catalysed by ribulose-bisphosphate carboxylase small chain: 137737460, 137740323, 137740324, 137749450.
2. 2-Phosphoglycolate => Glycolate. 2-Phosphoglycolate + H2O <=> Glycolate + Orthophosphate (R01334, EC 3.1.3.18). Catalysed by phosphoglycolate phosphatase: 137722661.
3. Glycolate + Oxygen <=> Glyoxylate + Hydrogen peroxide (R00475, EC 1.1.3.15). Catalysed by (S)-2-hydroxy-acid oxidase: 137724474, 137729915.
4. Hydrogen peroxide => Oxygen. 2 Hydrogen peroxide <=> Oxygen + 2 H2O (R00009, EC 1.11.1.6). Catalysed by catalase: 137710529, 137710531.
5. From the product of step 3: Glyoxylate + L-Glutamate => 2-Oxoglutarate + Glycine. Glycine + 2-Oxoglutarate <=> Glyoxylate + L-Glutamate (R00372, EC 2.6.1.44). Catalysed by alanine-glyoxylate transaminase / (R)-3-amino-2-methylpropionate-pyruvate transaminase: 137723814, AGT2 (137740145); alanine-glyoxylate transaminase / serine-glyoxylate transaminase / serine-pyruvate transaminase: 137715771.
- Alternative to step 5: Glyoxylate => Glycine. L-Alanine + Glyoxylate <=> Pyruvate + Glycine (R00369, EC 2.6.1.44). Catalysed by alanine-glyoxylate transaminase / (R)-3-amino-2-methylpropionate-pyruvate transaminase: 137723814, AGT2; alanine-glyoxylate transaminase / serine-glyoxylate transaminase / serine-pyruvate transaminase: 137715771.
6. Glycine => L-Serine. Reaction R00945.
7. L-Serine + Glyoxylate <=> Hydroxypyruvate + Glycine (R00588, EC 2.6.1.45). Catalysed by alanine-glyoxylate transaminase / serine-glyoxylate transaminase / serine-pyruvate transaminase: 137715771.
8. Hydroxypyruvate => D-Glycerate. D-Glycerate + NAD+ <=> Hydroxypyruvate + NADH + H+ (R01388, EC 1.1.1.81). Catalysed by glyoxylate/hydroxypyruvate reductase: 137735389. Alternatively: D-Glycerate + NADP+ <=> Hydroxypyruvate + NADPH + H+ (R01392, EC 1.1.1.79, 1.1.1.81). Catalysed by glyoxylate/hydroxypyruvate reductase: 137735389.
9. D-Glycerate => 3-Phospho-D-glycerate. ATP + D-Glycerate <=> ADP + 3-Phospho-D-glycerate (R01514, EC 2.7.1.31). Catalysed by D-glycerate 3-kinase: 137707894.
10. From the product of step 7: Glycine => Ammonia. Reaction R01221.

Reductive pentose phosphate cycle (Calvin cycle) (module M00165, partly present):
1. CO2 + D-Ribulose 1,5-bisphosphate => 3-Phospho-D-glycerate. D-Ribulose 1,5-bisphosphate + CO2 + H2O <=> 2 3-Phospho-D-glycerate (R00024, EC 4.1.1.39). Catalysed by ribulose-bisphosphate carboxylase small chain: 137737460, 137740323, 137740324, 137749450.
2. 3-Phospho-D-glycerate <=> 3-Phospho-D-glyceroyl phosphate. Reaction R01512 (137724456), as in step 7 of module M00001.
3. 3-Phospho-D-glyceroyl phosphate <=> D-Glyceraldehyde 3-phosphate. Reaction R01061 (137710676, 137725214, 137740328), as in step 6 of module M00001.
4. D-Glyceraldehyde 3-phosphate <=> Glycerone phosphate. Reaction R01015 (137725349, 137735160), as in step 5 of module M00001.
5. D-Glyceraldehyde 3-phosphate + Glycerone phosphate <=> D-Fructose 1,6-bisphosphate. Reaction R01068 (137731116, 137741585, 137745032, 137745033), as in step 4 of module M00001.
6. D-Fructose 1,6-bisphosphate => D-Fructose 6-phosphate. D-Fructose 1,6-bisphosphate + H2O <=> D-Fructose 6-phosphate + Orthophosphate (R00762, EC 3.1.3.11). Catalysed by fructose-1,6-bisphosphatase I: 137722874.
7. D-Fructose 6-phosphate + D-Glyceraldehyde 3-phosphate <=> D-Erythrose 4-phosphate + D-Xylulose 5-phosphate (R01067, EC 2.2.1.1). Catalysed by transketolase: 137748144.
8. D-Erythrose 4-phosphate + Glycerone phosphate => Sedoheptulose 1,7-bisphosphate. Sedoheptulose 1,7-bisphosphate <=> Glycerone phosphate + D-Erythrose 4-phosphate (R01829, EC 4.1.2.13). Catalysed by fructose-bisphosphate aldolase, class I: 137731116, 137741585, 137745032, 137745033.
9. From the product of step 7: D-Erythrose 4-phosphate + D-Fructose 6-phosphate <=> Sedoheptulose 7-phosphate + D-Glyceraldehyde 3-phosphate. Reaction R08575.
10. From the product of step 8: Sedoheptulose 1,7-bisphosphate => Sedoheptulose 7-phosphate. Reaction R01845.
11. Sedoheptulose 7-phosphate + D-Glyceraldehyde 3-phosphate <=> D-Ribose 5-phosphate + D-Xylulose 5-phosphate (R01641, EC 2.2.1.1). Catalysed by transketolase: 137748144.
12. D-Ribose 5-phosphate <=> D-Ribulose 5-phosphate. Reaction R01056.
13. From the product of step 11: D-Xylulose 5-phosphate <=> D-Ribulose 5-phosphate. Reaction R01529.
14. D-Ribulose 5-phosphate => D-Ribulose 1,5-bisphosphate. Reaction R01523.

Malonate semialdehyde pathway, propanoyl-CoA => acetyl-CoA (module M00013, partly present):
1. Propanoyl-CoA => Propenoyl-CoA. Propanoyl-CoA + Oxygen <=> Propenoyl-CoA + Hydrogen peroxide (R12356, EC 1.3.3.6). Catalysed by acyl-CoA oxidase: 137744262.
2. Propenoyl-CoA => 3-Hydroxypropionyl-CoA. Reaction R03045.
3. 3-Hydroxypropionyl-CoA => 3-Hydroxypropanoate. 3-Hydroxypropanoate + CoA <=> 3-Hydroxypropionyl-CoA + H2O (R03158, EC 3.1.2.4). Catalysed by 3-hydroxyisobutyryl-CoA hydrolase: 137717285, 137719489, 137747048.
4. 3-Hydroxypropanoate => 3-Oxopropanoate. 3-Hydroxypropanoate + NAD+ <=> 3-Oxopropanoate + NADH + H+ (R01608, EC 1.1.1.59). Catalysed by 3-hydroxyisobutyrate/3-hydroxypropionate dehydrogenase: 137726290.
5. 3-Oxopropanoate => Acetyl-CoA. 3-Oxopropanoate + CoA + NAD+ <=> Acetyl-CoA + CO2 + NADH + H+ (R00705, EC 1.2.1.18, 1.2.1.27). Catalysed by malonate-semialdehyde dehydrogenase (acetylating) / methylmalonate-semialdehyde dehydrogenase: ALDH6B2 (137738970). Alternatively: 3-Oxopropanoate + CoA + NADP+ <=> Acetyl-CoA + CO2 + NADPH + H+ (R00706, EC 1.2.1.18). Catalysed by malonate-semialdehyde dehydrogenase (acetylating) / methylmalonate-semialdehyde dehydrogenase: ALDH6B2.

Further reactions:
- Acetyl-CoA => Malonyl-CoA. ATP + Acetyl-CoA + HCO3- <=> ADP + Orthophosphate + Malonyl-CoA (R00742, EC 6.4.1.2). Catalysed by acetyl-CoA carboxylase carboxyl transferase subunit alpha: 137722480.
- Succinate <=> Fumarate. Quinone + Succinate <=> Hydroquinone + Fumarate (R02164, EC 1.3.5.1). Catalysed by succinate dehydrogenase (ubiquinone) cytochrome b560 subunit: 137741293.
- Fumarate <=> (S)-Malate. (S)-Malate <=> Fumarate + H2O (R01082, EC 4.2.1.2). Catalysed by fumarate hydratase, class II: 137741703.
- beta-D-Glucose 6-phosphate => D-Glucono-1,5-lactone 6-phosphate. beta-D-Glucose 6-phosphate + NADP+ <=> D-Glucono-1,5-lactone 6-phosphate + NADPH + H+ (R02736, EC 1.1.1.363, 1.1.1.49). Catalysed by glucose-6-phosphate 1-dehydrogenase: G6PD4 (137722576), 137737413, 137739598.
- beta-D-Glucose 6-phosphate => D-Glucono-1,5-lactone 6-phosphate. beta-D-Glucose 6-phosphate + NAD+ <=> D-Glucono-1,5-lactone 6-phosphate + NADH + H+ (R10907, EC 1.1.1.363). Catalysed by glucose-6-phosphate 1-dehydrogenase: G6PD4, 137737413, 137739598.
- Acetate => Acetyl-CoA. ATP + Acetate + CoA <=> AMP + Diphosphate + Acetyl-CoA (R00235, EC 6.2.1.1). Catalysed by acetyl-CoA synthetase: 137739062.
- 5,10-Methylenetetrahydrofolate => 5-Methyltetrahydrofolate. 5-Methyltetrahydrofolate + NAD+ <=> 5,10-Methylenetetrahydrofolate + NADH + H+ (R07168, EC 1.5.1.54). Catalysed by methylenetetrahydrofolate reductase (NADH): 137717516.
- Oxaloacetate => Phosphoenolpyruvate. ATP + Oxaloacetate <=> ADP + Phosphoenolpyruvate + CO2 (R00341, EC 4.1.1.49). Catalysed by phosphoenolpyruvate carboxykinase (ATP): 137717337.
- D-Ribose 5-phosphate <=> 5-Phospho-alpha-D-ribose 1-diphosphate. ATP + D-Ribose 5-phosphate <=> AMP + 5-Phospho-alpha-D-ribose 1-diphosphate (R01049, EC 2.7.6.1). Catalysed by ribose-phosphate pyrophosphokinase: 137710739, 137747621.
- (S)-Malate <=> Acetyl-CoA + Glyoxylate. (S)-Malate + CoA <=> Acetyl-CoA + H2O + Glyoxylate (R00472, EC 2.3.3.9). Catalysed by malate synthase: MLS (137709681).
- Pyruvate => Acetyl-CoA. Pyruvate + CoA + NAD+ <=> Acetyl-CoA + CO2 + NADH + H+ (R00209, EC 1.2.1.104). Catalysed by pyruvate dehydrogenase E1 component subunit alpha: 137736944; pyruvate dehydrogenase E1 component subunit beta: 137731442, 137737393; pyruvate dehydrogenase E2 component (dihydrolipoyllysine-residue acetyltransferase): 137733847, 137749572.
- Butanoyl-CoA => Crotonoyl-CoA. Butanoyl-CoA + FAD <=> FADH2 + Crotonoyl-CoA (R01175, EC 1.3.3.6). Catalysed by acyl-CoA oxidase: 137744262.
- (S)-3-Hydroxybutanoyl-CoA <=> Acetoacetyl-CoA. (S)-3-Hydroxybutanoyl-CoA + NADP+ <=> Acetoacetyl-CoA + NADPH + H+ (R01976, EC 1.1.1.157). Catalysed by 3-hydroxybutyryl-CoA dehydrogenase: 137742555.
- D-Glyceraldehyde 3-phosphate => 3-Phospho-D-glycerate. D-Glyceraldehyde 3-phosphate + NADP+ + H2O <=> 3-Phospho-D-glycerate + NADPH + H+ (R01058, EC 1.2.1.9). Catalysed by glyceraldehyde-3-phosphate dehydrogenase (NADP+): 137739144.
- 2-Oxoglutarate => Succinyl-CoA. 2-Oxoglutarate + CoA + NAD+ <=> Succinyl-CoA + CO2 + NADH + H+ (R08549, EC 1.2.1.105). Catalysed by 2-oxoglutarate dehydrogenase E1 component: 137734936; 2-oxoglutarate dehydrogenase E2 component (dihydrolipoamide succinyltransferase): 137739519.
- Formate => CO2. Formate + NAD+ <=> H+ + CO2 + NADH (R00519, EC 1.17.1.9). Catalysed by formate dehydrogenase: 137740928.
- D-Gluconic acid => 6-Phospho-D-gluconate. ATP + D-Gluconic acid <=> ADP + 6-Phospho-D-gluconate (R01737, EC 2.7.1.12). Catalysed by gluconokinase: 137734000.
- Formaldehyde => Formate. S-Formylglutathione + H2O <=> Formate + Glutathione (R00527, EC 3.1.2.12). Catalysed by S-formylglutathione hydrolase: 137712628.
- Formaldehyde => Formate. S-(Hydroxymethyl)glutathione + NAD+ <=> S-Formylglutathione + NADH + H+ (R06983, EC 1.1.1.284). Catalysed by S-(hydroxymethyl)glutathione dehydrogenase / alcohol dehydrogenase: 137721255.
- Formamide => Formate + Ammonia. Formamide + H2O <=> Formate + Ammonia (R00524, EC 3.5.1.49). Catalysed by formamidase: 137734553.

Modules complete in this genome:
- Serine biosynthesis, glycerate-3P => serine (M00020)
- Cysteine biosynthesis, serine => cysteine (M00021)
- Citrate cycle, first carbon oxidation, oxaloacetate => 2-oxoglutarate (M00010)
- Glyoxylate cycle (M00012)
- Glycolysis, core module involving three-carbon compounds (M00002)
- PRPP biosynthesis, ribose-5P => PRPP (M00005)
- Glycolysis (Embden-Meyerhof pathway), glucose => pyruvate (M00001)
- Pentose phosphate pathway, non-oxidative phase, fructose-6P => ribose-5P (M00007)
- C4-dicarboxylic acid cycle, NAD - malic enzyme type (M00171)
- C4-dicarboxylic acid cycle, NADP - malic enzyme type (M00172)
- CAM (Crassulacean acid metabolism), dark (M00168)
- CAM (Crassulacean acid metabolism), light (M00169)
